Tryptophan metabolism in Homo sapiens
Subsystem of SK_MEL_28_Zielinski_2017_core (PhysiCelldFBA/dfba_sbml_models), a genome-scale metabolic model of Homo sapiens. It holds 12 reactions and 13 genes.
The model file names no subsystems; reactions are grouped by the subsystem or pathway that their identifiers have in BiGG, VMH, KEGG or MetaCyc, so a group may be only a fragment of its pathway.

reaction | equation | compartment | EC | gene rule | PMID
GLUTCOADHm: glutaryl-CoA dehydrogenase (mitochondria) | Flavin adenine dinucleotide oxidized + Glutaryl-CoA + H+ -> Crotonoyl-CoA + CO2 + Flavin adenine dinucleotide reduced | mitochondrion | 1.3.8.6, 1.3.99.7 | GCDH or GCDH | -
ECOAH1m: 3-hydroxyacyl-CoA dehydratase (3-hydroxybutanoyl-CoA) (mitochondria) | (S)-3-Hydroxybutanoyl-CoA <-> Crotonoyl-CoA + H2O | mitochondrion | 4.2.1.150, 4.2.1.17, 4.2.1.55 | AUH or ECHS1 or (HADHA and HADHB) | -
HACD1m: 3-hydroxyacyl-CoA dehydrogenase (acetoacetyl-CoA) (mitochondria) | Acetoacetyl-CoA + H+ + Nicotinamide adenine dinucleotide - reduced <-> (S)-3-Hydroxybutanoyl-CoA + Nicotinamide adenine dinucleotide | mitochondrion | 1.1.1.35 | HSD17B10 or (HADHA and HADHB) or HADH | -
TRPO2: L-Tryptophan:oxygen 2,3-oxidoreductase (decyclizing) | O2 + L-Tryptophan -> L-Formylkynurenine | cytosol | 1.13.11.11, 1.13.11.52 | TDO2 | -
FKYNH: N-Formyl-L-kynurenine amidohydrolase | L-Formylkynurenine + H2O -> L-Kynurenine + Formate + H+ | cytosol | 3.5.1.9 | - | -
KYN3OX: kynurenine 3-monooxygenase | L-Kynurenine + H+ + Nicotinamide adenine dinucleotide - reduced + O2 -> H2O + 3-Hydroxy-L-kynurenine + Nicotinamide adenine dinucleotide | cytosol | 1.14.13.9 | KMO | -
HKYNH: 3-Hydroxy-L-kynurenine hydrolase | H2O + 3-Hydroxy-L-kynurenine -> 3-Hydroxyanthranilate + L-Alanine | cytosol | 3.7.1.3 | KYNU | -
3HAO: 3-hydroxyanthranilate 3,4-dioxygenase | 3-Hydroxyanthranilate + O2 -> 2-Amino-3-carboxymuconate semialdehyde + H+ | cytosol | 1.13.11.6 | HAAO | -
PCLAD: picolinic acid decarboxylase | 2-Amino-3-carboxymuconate semialdehyde + H+ -> 2-Aminomuconate 6-semialdehyde + CO2 | cytosol | 4.1.1.45 | ACMSD | -
AM6SAD: aminomuconate-semialdehyde dehydrogenase | 2-Aminomuconate 6-semialdehyde + H2O + Nicotinamide adenine dinucleotide -> 2-Aminomuconate + 2 H+ + Nicotinamide adenine dinucleotide - reduced | cytosol | 1.2.1.32 | - | -
AMCOXO: 2-aminomuconate reductase | 2-Aminomuconate + H+ + H2O + Nicotinamide adenine dinucleotide - reduced -> 2-Oxoadipate + Nicotinamide adenine dinucleotide + Ammonium | cytosol | 1.5.1.- | - | -
2OXOADPTm: 2-oxoadipate shuttle (cytosol/mitochondria) | 2-Oxoadipate [cytosol] + 2-Oxoglutarate [mitochondrion] <-> 2-Oxoglutarate [cytosol] + 2-Oxoadipate [mitochondrion] | several | - | SLC25A21 | -